One subsystem of Path2Models BMID000000140466, a genome-scale metabolic model of Macaca mulatta: 2 reactions and 1 gene.
The model assigns no subsystems; reactions are grouped by the KEGG pathway of their KEGG reaction, so a group may be only a fragment of its pathway. Arrows are two-way because the pipeline did not curate directions.

- H2O + 2,5-dichloro-trans-dienelactone <=> H(+) + 2,5-dichloro-4-oxohex-2-enedioate(2-) in the intracellular. 4-carboxymethylenebut-2-en-4-olide lactonohydrolase (EC 3.1.1.45), encoded by CMBL.
- H2O + cis-2-chloro-4-carboxylatomethylenebut-2-en-1,4-olide <=> H(+) + 2-chloromaleylacetate in the intracellular. R05511 (EC 3.1.1.45), encoded by CMBL.

Subsystem: Chlorocyclohexane and chlorobenzene degradation